universe_archaea (cdanielmachado/carveme): Transport, solvent extrusion
Organism: an organism or community that the file does not name
19 reactions.
The model file names no subsystems; reactions are grouped by the subsystem or pathway that their identifiers have in BiGG, VMH, KEGG or MetaCyc, so a group may be only a fragment of its pathway.

reaction | equation | compartment | EC | gene rule | PMID
APCt5: Ampicilin  transport out via proton antiport TtgABC system  cytoplasmexternal | Ampicillin [cytosol] + H+ [periplasm] → Ampicillin [extracellular space] + H+ [cytosol] | several | - | - | -
APCt6: Ampicilin  transport out via proton antiport TtgABC system  periplasmexternal | Ampicillin [periplasm] + H+ [periplasm] → Ampicillin [extracellular space] + H+ [cytosol] | several | - | - | -
CMt2ex: Chloramphenicol extrusion | Chloramphenicol [cytosol] + H+ [periplasm] → Chloramphenicol [extracellular space] + H+ [cytosol] | several | - | - | -
CMtexabc: Chloramphenicol extrusion via ABC system | ATP [cytosol] + Chloramphenicol [cytosol] + H2O [cytosol] → ADP [cytosol] + Chloramphenicol [extracellular space] + H+ [cytosol] + Phosphate [cytosol] | several | - | - | -
FALDep: Formaldehyde extrusion pump | Formaldehyde [cytosol] + H+ [periplasm] → Formaldehyde [extracellular space] + H+ [cytosol] | several | - | - | -
FALDtpp2: Formaldehyde extrusion  pp | Formaldehyde [cytosol] + H+ [periplasm] → Formaldehyde [periplasm] + H+ [cytosol] | several | - | - | -
IND3ACtpp: Indole 3 acetic acid export  periplasm | H+ [periplasm] + Indole 3 acetate [cytosol] → H+ [cytosol] + Indole 3 acetate [periplasm] | several | - | - | -
INDOLEt5: Indole transport out via proton antiport  cytosolexternal | H+ [periplasm] + Indole [cytosol] → H+ [cytosol] + Indole [extracellular space] | several | - | - | -
INDOLEt6: Indole transport out via proton antiport  periplasmexternal | H+ [periplasm] + Indole [periplasm] → H+ [cytosol] + Indole [extracellular space] | several | - | - | -
MXYLt5: M xylene  transport out via proton antiport  cytosolexternal | H+ [periplasm] + M-Xylene [cytosol] → H+ [cytosol] + M-Xylene [extracellular space] | several | - | - | -
MXYLt6: M xylene transport out via proton antiport  periplasmexternal | H+ [periplasm] + M-Xylene [periplasm] → H+ [cytosol] + M-Xylene [extracellular space] | several | - | - | -
PEALtabc: Phenylethanol extrusiont via ABC system | ATP [cytosol] + H2O [cytosol] + Phenylethyl alcohol [cytosol] → ADP [cytosol] + H+ [cytosol] + Phenylethyl alcohol [extracellular space] + Phosphate [cytosol] | several | - | - | -
PXYLt5: P xylene  transport out via proton antiport  cytosolexternal | H+ [periplasm] + P-methyltoluene [cytosol] → H+ [cytosol] + P-methyltoluene [extracellular space] | several | - | - | -
PXYLt6: P xylene transport out via proton antiport  periplasmexternal | H+ [periplasm] + P-methyltoluene [periplasm] → H+ [cytosol] + P-methyltoluene [extracellular space] | several | - | - | -
TOLt5: Toluene  transport out via proton antiport  cytosolexternal | H+ [periplasm] + Toluene [cytosol] → H+ [cytosol] + Toluene [extracellular space] | several | - | - | -
TOLt7: Toluene  transport out via proton antiport  cytosolperiplasm | H+ [periplasm] + Toluene [cytosol] → H+ [cytosol] + Toluene [periplasm] | several | - | - | -
TOLt6: Toluene transport out via proton antiport  periplasmexternal | H+ [periplasm] + Toluene [periplasm] → H+ [cytosol] + Toluene [extracellular space] | several | - | - | -
TTRCYCt5: Tetracycline transport via TtgABC  system | H+ [periplasm] + Tetracycline [cytosol] → H+ [cytosol] + Tetracycline [extracellular space] | several | - | - | -
TTRCYCt7pp: Tetracycline Efflux  MSF | H+ [periplasm] + Tetracycline [cytosol] → H+ [cytosol] + Tetracycline [periplasm] | several | - | - | -